Path2Models BMID000000142549: Glycerolipid metabolism
Organism: Streptococcus parasanguinis FW213
11 reactions and 9 genes.
The model assigns no subsystems; reactions are grouped by the KEGG pathway of their KEGG reaction, so a group may be only a fragment of its pathway. Arrows are two-way because the pipeline did not curate directions.

1. ATP:(R)-glycerate 3-phosphotransferase, EC 2.7.1.31
   H(+) + 3-phospho-D-glycerate + ADP <-> D-glycerate + ATP  (intracellular)
   Genes: Spaf_1417
   KEGG R01514

2. UDPglucose:1,2-diacylglycerol 3-D-glucosyltransferase, EC 2.4.1.157
   H(+) + UDP + 3-D-Glucosyl-1,2-diacylglycerol <-> UDP-D-glucose(2-) + 1,2-diacyl-sn-glycerol  (intracellular)
   Genes: Spaf_1482
   KEGG R02689

3. ATP:1,2-diacylglycerol 3-phosphotransferase, EC 2.7.1.107
   H(+) + a 1,2-diacylglycerol-3-phosphate + ADP <-> ATP + 1,2-diacyl-sn-glycerol  (intracellular)
   Genes: Spaf_1505
   KEGG R02240

4. 1,2-diacyl-sn-glycerol 3-phosphate phosphohydrolase, EC 3.1.3.4, 3.1.3.81
   1,2-diacyl-sn-glycerol + phosphate <-> a 1,2-diacylglycerol-3-phosphate + H2O  (intracellular)
   Genes: Spaf_1505
   KEGG R02239

5. acyl-CoA:1-acyl-sn-glycerol-3-phosphate 2-O-acyltransferase, EC 2.3.1.51
   a 1,2-diacylglycerol-3-phosphate + CoA <-> 1-acyl-sn-glycerol 3-phosphate + acyl-CoA  (intracellular)
   Genes: Spaf_0703
   KEGG R02241

6. acyl-CoA:sn-glycerol-3-phosphate 1-O-acyltransferase, EC 2.3.1.15
   CoA + 1-acyl-sn-glycerol 3-phosphate <-> acyl-CoA + sn-glycerol 3-phosphate(2-)  (intracellular)
   Genes: Spaf_0027 or Spaf_0967
   KEGG R00851

7. ATP:glycerol 3-phosphotransferase, EC 2.7.1.30
   H(+) + sn-glycerol 3-phosphate(2-) + ADP <-> ATP + alditol  (intracellular)
   Genes: Spaf_0914
   KEGG R00847

8. glycerol:NAD+ 2-oxidoreductase, EC 1.1.1.1, 1.1.1.14, 1.1.1.287, 1.1.1.6, 1.1.99.22
   H(+) + NADH(2-) + glycerone <-> NAD(+) + alditol  (intracellular)
   Genes: Spaf_0359
   KEGG R01034

9. glycerol:NADP+ 2-oxidoreductase (glycerone-forming), EC 1.1.1.-, 1.1.1.156
   H(+) + glycerone + NADPH <-> NADP(+) + alditol  (intracellular)
   Genes: Spaf_0359
   KEGG R01039

10. sn-glycerol-3-phosphate phosphohydrolase, EC 3.1.3.21
   H2O + sn-glycerol 3-phosphate(2-) <-> alditol + phosphate  (intracellular)
   Genes: Spaf_0914
   KEGG R00841

11. Digalactosyl-diacylglycerol galactohydrolase, EC 3.2.1.22
   3-[alpha-D-galactosyl-(1->6)-beta-D-galactosyl]-1,2-diacyl-sn-glycerol + H2O <-> D-galactopyranose + 1,2-diacyl-3-beta-D-galactosyl-sn-glycerol  (intracellular)
   Genes: Spaf_1321
   KEGG R04470

Genes: Spaf_1417, Spaf_1482, Spaf_0703, Spaf_0027, Spaf_0967, Spaf_0914, Spaf_0359, Spaf_1321, Spaf_1505